One subsystem of BiGGr 562_48222, a genome-scale metabolic model of Escherichia coli (genome 562.48222): 14 reactions and 10 genes.
The model file names no subsystems; reactions are grouped by the subsystem or pathway that their identifiers have in BiGG, VMH, KEGG or MetaCyc, so a group may be only a fragment of its pathway.

1. homoserine O-succinyltransferase, EC 2.3.1.46
   L-homoserine + succinyl-CoA(5-) → coenzyme A(4-) + O-succinyl-L-homoserinate(1-)  (cytosol)
   Genes: KNGDIPHN_04480
   Rhea 22008

2. L-amino acid N-acyltransferase
   acetyl-CoA(4-) + L-methionine ⇌ N-acetyl-L-methionine(1-) + coenzyme A(4-) + hydron  (cytosol)
   Genes: KNGDIPHN_02357
   Rhea 44144

3. O-succinylhomoserine lyase (L-cysteine), EC 2.5.1.48
   L-cysteine zwitterion + O-succinyl-L-homoserinate(1-) → L-cystathionine + hydron + succinate(2-)  (cytosol)
   Genes: KNGDIPHN_04557
   Rhea 20397

4. cystathionine b-lyase, EC 4.4.1.8
   L-cystathionine + H2O → L-homocysteine zwitterion + ammonium + pyruvate  (cytosol)
   Genes: KNGDIPHN_00715 or KNGDIPHN_02244
   Rhea 13965

5. homocysteine S-methyltransferase, EC 2.1.1, 2.1.1.10
   (S)-S-adenosyl-L-methionine + L-homocysteine zwitterion → S-adenosyl-L-homocysteine zwitterion + hydron + L-methionine  (cytosol)
   Genes: KNGDIPHN_04949

6. S-adenosylhomocysteine nucleosidase, EC 3.2.2.9
   S-adenosyl-L-homocysteine zwitterion + H2O → adenine + S-(5-deoxy-D-ribos-5-yl)-L-homocysteine  (cytosol)
   Genes: KNGDIPHN_03822
   Rhea 17805

7. S-ribosylhomocysteine cleavage enzyme, EC 4.4.1.21
   S-(5-deoxy-D-ribos-5-yl)-L-homocysteine → (S)-4,5-dihydroxypentane-2,3-dione + L-homocysteine zwitterion  (cytosol)
   Genes: KNGDIPHN_01161
   Rhea 17753

8. 4,5-dihydroxy-2,3-pentanedione cyclization (spontaneous)
   (S)-4,5-dihydroxypentane-2,3-dione → (2R,4S)-2-methyl-2,4-dihydroxydihydrofuran-3-one  (cytosol)
   Genes: none (spontaneous)
   Rhea 35155

9. (2R,4S)-2-methyl-2,3,3,4-tetrahydroxytetrahydrofuran synthesis (spontaneous)
   H2O + (2R,4S)-2-methyl-2,4-dihydroxydihydrofuran-3-one → (2R,4S)-2-methyltetrahydrofuran-2,3,3,4-tetrol  (cytosol)
   Genes: none (spontaneous)
   Rhea 35159

10. autoinducer-2 kinase
   ATP(4-) + (S)-4,5-dihydroxypentane-2,3-dione → ADP(3-) + (2S)-2-hydroxy-3,4-diketopentyl phosphate(2-) + hydron  (cytosol)
   Genes: GAP
   Rhea 15377

11. Homocysteine Methyltransferase, EC 2.1.1.10
   L-homocysteine zwitterion + S-methyl-L-methionine → hydron + 2 L-methionine  (cytosol)
   Genes: KNGDIPHN_04949
   Rhea 26337

12. methionine adenosyltransferase, EC 2.5.1.6
   ATP(4-) + H2O + L-methionine → (S)-S-adenosyl-L-methionine + phosphate + diphosphate(3-)  (cytosol)
   Genes: KNGDIPHN_00887

13. methionine oxidation (spontaneous)
   hydrogen peroxide + L-methionine → H2O + L-methionine (S)-S-oxide  (cytosol)
   Genes: none (spontaneous)

14. methionine oxidation 2 (spontaneous)
   hydrogen peroxide + L-methionine → H2O + L-methionine (R)-S-oxide  (cytosol)
   Genes: none (spontaneous)

Genes: KNGDIPHN_04949, KNGDIPHN_04480, KNGDIPHN_01161, KNGDIPHN_00887, KNGDIPHN_03822, KNGDIPHN_00715, KNGDIPHN_02244, KNGDIPHN_04557, KNGDIPHN_02357, GAP

Subsystem: Methionine Metabolism